One subsystem of Generated by homology with MetaCyc database (JunGeng/Microbiota-D3), a genome-scale metabolic model of Parabacteroides distasonis ATCC 8503: 6 reactions and 9 genes.

- (S)-malate ⇌ fumarate + H2O in the system. fumarase;fumarate hydratase;fumarase C;fumarase A;fumarase B (EC 4.2.1.2), encoded by WP_005860810.1 or WP_009274949.1. Rhea 12463; KEGG R01082.
- (S)-malate + NAD+ ⇌ NADH + oxaloacetate + H+ in the system. malate dehydrogenase;malate dehydrogenase (NAD-linked);malate dehydrogenase (NAD) (EC 1.1.1.37), encoded by mdh. Rhea 21435; KEGG R00342.
- acetyl-CoA + oxaloacetate + H2O → citrate + coenzyme A + H+ in the system. citrate synthase (EC 2.3.3.16, 2.3.3.1), encoded by WP_029257178.1. Rhea 16846; KEGG R00351.
- citrate ⇌ cis-aconitate + H2O in the system. citrate hydro-lyase;citrate dehydratase;citrate hydro-lyase (cis-aconitate-forming);aconitase;aconitate hydratase;Cytoplasmic aconitate hydratase, encoded by WP_011966311.1. Rhea 10231; KEGG R01325.
- 2-oxoglutarate + L-aspartate ⇌ L-glutamate + oxaloacetate in the system. aspartate aminotransferase;aspartate transaminase (EC 2.6.1.1), encoded by WP_005859478.1. Rhea 21827; KEGG R00355.
- L-glutamate + NADP+ + H2O ⇌ 2-oxoglutarate + ammonium + NADPH + H+ in the system. glutamate dehydrogenase 1 (NADP-dependent);glutamate dehydrogenase 2 (NADP-dependent);glutamate dehydrogenase (NADP-dependent);L-glutamate:NADP+ oxidoreductase (deaminating) (EC 1.4.1.4), encoded by FQN59_RS12065 or gdhA or WP_012056133.1. Rhea 11615; KEGG R00248.

Genes: FQN59_RS12065, gdhA, WP_012056133.1, WP_005860810.1, WP_009274949.1, WP_029257178.1, WP_011966311.1, WP_005859478.1, mdh

Subsystem: partial TCA cycle (obligate autotrophs)